Aminobenzoate degradation in Campylobacter upsaliensis
Subsystem of 28080.85 (emmamglass/PATHGENN), a genome-scale metabolic model of Campylobacter upsaliensis. It holds 7 reactions and 8 genes.
The model file names no subsystems; reactions are grouped by the subsystem or pathway that their identifiers have in BiGG, VMH, KEGG or MetaCyc, so a group may be only a fragment of its pathway.
Gene identifiers with a prefix, such as trd:THERU_05875, appear to be sequence matches in KEGG and can belong to other species.

1. 4-Nitrophenylphosphatase, EC 3.1.3.1, 3.1.3.2, 3.1.3.41
   4-Nitrophenyl phosphate + H2O <=> PNP + Phosphate  (cytosol)
   Genes: trd:THERU_05875

2. 4-Hydroxybenzoate Carboxy-Lyase (Phenol-Forming), EC 4.1.1.61
   4-Hydroxybenzoate + H+ => Phenol + CO2  (cytosol)
   Genes: cux:CUP3940_1246

3. (S)-2-Hydroxy-2-Phenylacetate:Acceptor 2-Oxidoreductase, EC 1.1.99.31
   (S)-Mandelate + FMN <=> FMNH2 + Benzoylformate  (cytosol)
   Genes: bhm:D558_0941

4. Nitrile aminohydrolase, EC 3.5.5.1
   Cyanobenzene + 2 H2O <=> NH3 + Benzoate  (cytosol)
   Genes: cux:CUP3940_0438

5. Acylamide aminohydrolase, EC 3.5.1.4
   Benzamide + H2O => NH3 + Benzoate  (cytosol)
   Genes: vei:Veis_0353 or lagg:B0E33_10030

6. vanillin:NAD oxidoreductase, EC 1.2.1.67
   Vanillin + H2O + NAD <=> Vanillate + NADH + 2 H+  (cytosol)
   Genes: phr:C6569_00880

7. Benzoyl phosphate phosphohydrolase, EC 3.6.1.7
   Benzoyl phosphate + H2O => Phosphate + H+ + Benzoate  (cytosol)
   Genes: pecq:AD017_30410

Genes: trd:THERU_05875, cux:CUP3940_1246, bhm:D558_0941, cux:CUP3940_0438, vei:Veis_0353, lagg:B0E33_10030, phr:C6569_00880, pecq:AD017_30410